One subsystem of SRR9206349.asm1 (Gibbons-Lab/2021_microbiome_course_data), a genome-scale metabolic model of an organism or community that the file does not name: 18 reactions and 18 genes.
The model file names no subsystems; reactions are grouped by the subsystem or pathway that their identifiers have in BiGG, VMH, KEGG or MetaCyc, so a group may be only a fragment of its pathway.

1. AAAN
   Acetaldehyde + Acetyl-CoA + H+ + NADH ⇌ S-acetoin + CoA + NAD+  (cytosol)
   Genes: k141_51_115 and k141_85_27

2. Alcohol dehydrogenase (butanol) NADP depnedent, EC 1.1.1.-, 1.1.1.1, 1.1.1.188, 1.1.1.2, 1.1.1.21
   Butanol + NADP+ → Butanal + H+ + NADPH  (cytosol)
   Genes: k141_157_206

3. Butanol synthase, EC 1.1.1.-
   Butanal + H+ + NADH ⇌ 1-Butanol + NAD+  (cytosol)
   Genes: k141_108_9 or k141_145_12 or k141_157_206 or k141_168_35

4. Butanol synthase (NADPH), EC 1.1.1.-, 1.1.1.1, 1.1.1.188, 1.1.1.2, 1.1.1.21
   Butanal + H+ + NADPH → 1-Butanol + NADP+  (cytosol)
   Genes: k141_157_206

5. 3-HYDROXYBUTYRATE-DEHYDROGENASE-RXN, EC 1.1.1.30
   (R)-3-Hydroxybutanoate + NAD+ ⇌ Acetoacetate + H+ + NADH  (cytosol)
   Genes: k141_136_9 or k141_146_34

6. R R  butanediol dehydrogenase, EC 1.1.1.4
   R R 2 3 Butanediol + NAD+ ⇌ R Acetoin + H+ + NADH  (cytosol)
   Genes: k141_110_40 or k141_136_9 or k141_46_179 or k141_61_7

7. Acetoin dehydrogenase, EC 1.1.1.303
   R Acetoin + NAD+ → Diacetyl + H+ + NADH  (cytosol)
   Genes: k141_136_9

8. ACTD_1
   Diacetyl + NADH + H+ → R Acetoin + NAD+  (cytosol)
   Genes: k141_157_220

9. Acetoin dehydrogenase
   R Acetoin + NADP+ → Diacetyl + H+ + NADPH  (cytosol)
   Genes: k141_136_9

10. SAOR
   Diacetyl + NADH + H+ → S-acetoin + NAD+  (cytosol)
   Genes: k141_157_220

11. Butyrate kinase, EC 2.7.2.7
   ATP + Butyrate (n-C4:0) ⇌ ADP + Butanoyl phosphate  (cytosol)
   Genes: k141_44_58

12. Phosphate butyryltransferase, EC 2.3.1.19
   Butanoyl-CoA + Phosphate ⇌ Butanoyl phosphate + CoA  (cytosol)
   Genes: k141_157_48 or k141_44_57

13. 3-Hydroxybutanoyl-CoA:NADP+ oxidoreductase, EC 1.1.1.157, 1.1.1.35
   Acetoacetyl-CoA + H+ + NADPH ⇌ (S)-3-Hydroxybutanoyl-CoA + NADP+  (cytosol)

14. HCO3 equilibration reaction, EC 4.2.1.1
   CO2 + H2O ⇌ H+ + Bicarbonate  (cytosol)
   Genes: k141_107_12 or k141_164_10 (can also be spontaneous)

15. T2ECR
   Crotonoyl-CoA + H+ + NADPH → Butanoyl-CoA + NADP+  (cytosol)
   Genes: k141_55_46

16. BNOCA
   Butanoyl-CoA + H+ + NADPH → Butanal + CoA + NADP+  (cytosol)
   Genes: k141_157_206

17. Butyryl-coA reductase (NADH), EC 1.2.1.10, 1.2.1.57, 1.2.1.87
   Butanoyl-CoA + H+ + NADH → Butanal + CoA + NAD+  (cytosol)
   Genes: k141_157_206

18. VACOAI_2
   4 H+ + Vinylacetyl-CoA ⇌ Crotonyl-CoA  (cytosol)

Subsystem: Butanoate metabolism